Andres (Talon-Jost/SynCom): D-sorbitol degradation I
Organism: an organism or community that the file does not name
5 reactions and 1 gene.

1. D-Glucitol:NAD+ 2-oxidoreductase (rxn00634_c0), EC 1.1.1.14
   NAD + Sorbitol <-> H+ + NADH + D-Fructose  (cytosol)
   Genes: gnl_DSMZ_unitig_0_quiver_consensus_3921191_3922246

2. ATP:D-fructose 6-phosphotransferase (rxn00547_c0), EC 2.7.1.4
   ATP + D-Fructose -> H+ + ADP + D-fructose-6-phosphate  (cytosol)

3. ATP:D-fructose 6-phosphotransferase (rxn15081_c0), EC 2.7.1.4
   ATP + D-Fructose -> H+ + ADP + 6-O-phosphonato-beta-D-fructofuranose  (cytosol)

4. L-iditol:NAD+ 2-oxidoreductase (rxn04943_c0), EC 1.1.1.14
   NAD + L-Iditol <-> H+ + NADH + L-Sorbose  (cytosol)
   Genes: gnl_DSMZ_unitig_0_quiver_consensus_3921191_3922246

5. ATP:D-fructose 6-phosphotransferase (rxn15435_c0), EC 2.7.1.4
   ATP + FRUCTOSE -> H+ + ADP + 6-O-phosphonato-beta-D-fructofuranose  (cytosol)